# 2-Oxocarboxylic acid metabolism - Caballeronia insecticola
KEGG pathway buo01210
Organism: Caballeronia insecticola (Prokaryotes > Bacteria > Betaproteobacteria > Caballeronia)
Genes are placed on KEGG's reference pathway by orthology. The organism may not use every step.
Class: Pathway map

Valine/isoleucine biosynthesis, pyruvate => valine / 2-oxobutanoate => isoleucine (module M00019, complete in this genome):
1) Pyruvate => (S)-2-Acetolactate. (S)-2-Acetolactate + CO2 <=> 2 Pyruvate (R00226, EC 2.2.1.6). Catalysed by acetolactate synthase I/II/III large subunit: BRPE64_ACDS18370, BRPE64_ACDS27470, BRPE64_CCDS00990, BRPE64_CCDS04310, BRPE64_DCDS08950, BRPE64_ECDS01140; acetolactate synthase I/III small subunit: BRPE64_ACDS18360.
2) (S)-2-Acetolactate <=> 3-Hydroxy-3-methyl-2-oxobutanoic acid (R05071, EC 1.1.1.86). Catalysed by ketol-acid reductoisomerase: ilvC (BRPE64_ACDS18350).
3) 3-Hydroxy-3-methyl-2-oxobutanoic acid => (R)-2,3-Dihydroxy-3-methylbutanoate. (R)-2,3-Dihydroxy-3-methylbutanoate + NADP+ <=> 3-Hydroxy-3-methyl-2-oxobutanoic acid + NADPH + H+ (R04440, EC 1.1.1.86). Catalysed by ketol-acid reductoisomerase: ilvC.
  Alternative to steps 2-3: (S)-2-Acetolactate => (R)-2,3-Dihydroxy-3-methylbutanoate. (R)-2,3-Dihydroxy-3-methylbutanoate + NADP+ <=> (S)-2-Acetolactate + NADPH + H+ (R04439, EC 1.1.1.86). Catalysed by ketol-acid reductoisomerase: ilvC.
4) (R)-2,3-Dihydroxy-3-methylbutanoate => 3-Methyl-2-oxobutanoic acid. (R)-2,3-Dihydroxy-3-methylbutanoate <=> 3-Methyl-2-oxobutanoic acid + H2O (R04441, EC 4.2.1.9). Catalysed by dihydroxy-acid dehydratase: BRPE64_ACDS06400, BRPE64_BCDS11130.
5) 3-Methyl-2-oxobutanoic acid <=> L-Valine. L-Valine + 2-Oxoglutarate <=> 3-Methyl-2-oxobutanoic acid + L-Glutamate (R01214, EC 2.6.1.42). Catalysed by branched-chain amino acid aminotransferase: ilvE (BRPE64_ACDS04870).
6) New starting compound: 2-Oxobutanoate => (S)-2-Aceto-2-hydroxybutanoate. Pyruvate + 2-Oxobutanoate <=> (S)-2-Aceto-2-hydroxybutanoate + CO2 (R08648, EC 2.2.1.6). Catalysed by acetolactate synthase I/II/III large subunit: BRPE64_ACDS18370, BRPE64_ACDS27470, BRPE64_CCDS00990, BRPE64_CCDS04310, BRPE64_DCDS08950, BRPE64_ECDS01140; acetolactate synthase I/III small subunit: BRPE64_ACDS18360.
7) (S)-2-Aceto-2-hydroxybutanoate <=> (R)-3-Hydroxy-3-methyl-2-oxopentanoate (R05069, EC 1.1.1.86). Catalysed by ketol-acid reductoisomerase: ilvC.
8) (R)-3-Hydroxy-3-methyl-2-oxopentanoate => (R)-2,3-Dihydroxy-3-methylpentanoate. (R)-2,3-Dihydroxy-3-methylpentanoate + NADP+ <=> (R)-3-Hydroxy-3-methyl-2-oxopentanoate + NADPH + H+ (R05068, EC 1.1.1.86). Catalysed by ketol-acid reductoisomerase: ilvC.
9) (R)-2,3-Dihydroxy-3-methylpentanoate => (S)-3-Methyl-2-oxopentanoic acid. (R)-2,3-Dihydroxy-3-methylpentanoate <=> (S)-3-Methyl-2-oxopentanoic acid + H2O (R05070, EC 4.2.1.9). Catalysed by dihydroxy-acid dehydratase: BRPE64_ACDS06400, BRPE64_BCDS11130.
10) (S)-3-Methyl-2-oxopentanoic acid <=> L-Isoleucine. L-Isoleucine + 2-Oxoglutarate <=> (S)-3-Methyl-2-oxopentanoic acid + L-Glutamate (R02199, EC 2.6.1.42). Catalysed by branched-chain amino acid aminotransferase: ilvE.

Citrate cycle, first carbon oxidation, oxaloacetate => 2-oxoglutarate (module M00010, complete in this genome):
1) Oxaloacetate + Acetyl-CoA => Citrate. Citrate + CoA <=> Acetyl-CoA + H2O + Oxaloacetate (R00351, EC 2.3.3.1, 2.3.3.5). Catalysed by citrate synthase: gltA (BRPE64_BCDS12920), BRPE64_DCDS06910; 2-methylcitrate synthase: BRPE64_BCDS03630, BRPE64_BCDS13010.
2) Citrate => Isocitrate. Citrate <=> cis-Aconitate + H2O (R01325, EC 4.2.1.3). Catalysed by aconitate hydratase A / 2-methylisocitrate dehydratase: acnA (BRPE64_BCDS13040). Then: Isocitrate <=> cis-Aconitate + H2O (R01900, EC 4.2.1.3). Catalysed by aconitate hydratase A / 2-methylisocitrate dehydratase: acnA. Alternatively: Citrate <=> Isocitrate (R01324, EC 4.2.1.3). Catalysed by aconitate hydratase A / 2-methylisocitrate dehydratase: acnA.
3) Isocitrate => 2-Oxoglutarate. Isocitrate + NADP+ <=> Oxalosuccinate + NADPH + H+ (R01899, EC 1.1.1.42). Catalysed by isocitrate dehydrogenase: icd (BRPE64_ACDS05700), BRPE64_BCDS00970. Then: Oxalosuccinate <=> 2-Oxoglutarate + CO2 (R00268, EC 1.1.1.42). Catalysed by isocitrate dehydrogenase: icd, BRPE64_BCDS00970. Alternatively: Isocitrate + NADP+ <=> 2-Oxoglutarate + CO2 + NADPH + H+ (R00267, EC 1.1.1.42). Catalysed by isocitrate dehydrogenase: icd, BRPE64_BCDS00970.

Ornithine biosynthesis, glutamate => ornithine (module M00028, complete in this genome):
1) L-Glutamate => N-Acetyl-L-glutamate. Acetyl-CoA + L-Glutamate <=> CoA + N-Acetyl-L-glutamate (R00259, EC 2.3.1.1). Catalysed by glutamate N-acetyltransferase / amino-acid N-acetyltransferase: BRPE64_ACDS24070; amino-acid N-acetyltransferase: argA (BRPE64_ACDS09920).
2) N-Acetyl-L-glutamate => N-Acetyl-L-glutamate 5-phosphate. ATP + N-Acetyl-L-glutamate <=> ADP + N-Acetyl-L-glutamate 5-phosphate (R02649, EC 2.7.2.8). Catalysed by acetylglutamate kinase: BRPE64_ACDS00560.
3) N-Acetyl-L-glutamate 5-phosphate => N-Acetyl-L-glutamate 5-semialdehyde. N-Acetyl-L-glutamate 5-semialdehyde + Orthophosphate + NADP+ <=> N-Acetyl-L-glutamate 5-phosphate + NADPH + H+ (R03443, EC 1.2.1.38). Catalysed by N-acetyl-gamma-glutamyl-phosphate reductase: argC (BRPE64_ACDS26250), argC (BRPE64_CCDS03530).
4) N-Acetyl-L-glutamate 5-semialdehyde => N-Acetylornithine. N-Acetylornithine + 2-Oxoglutarate <=> N-Acetyl-L-glutamate 5-semialdehyde + L-Glutamate (R02283, EC 2.6.1.11). Catalysed by acetylornithine/N-succinyldiaminopimelate aminotransferase: BRPE64_ACDS06000.
5) N-Acetylornithine => L-Ornithine. N-Acetylornithine + H2O <=> Acetate + L-Ornithine (R00669, EC 3.5.1.16). Catalysed by acetylornithine deacetylase: argE (BRPE64_ACDS13420), BRPE64_CCDS08140. Alternatively: N-Acetylornithine + L-Glutamate <=> L-Ornithine + N-Acetyl-L-glutamate (R02282, EC 2.3.1.35). Catalysed by glutamate N-acetyltransferase / amino-acid N-acetyltransferase: BRPE64_ACDS24070.

Leucine biosynthesis, 2-oxoisovalerate => 2-oxoisocaproate (module M00432, complete in this genome):
1) 3-Methyl-2-oxobutanoic acid + Acetyl-CoA => alpha-Isopropylmalate. alpha-Isopropylmalate + CoA <=> Acetyl-CoA + 3-Methyl-2-oxobutanoic acid + H2O (R01213, EC 2.3.3.13). Catalysed by 2-isopropylmalate synthase: BRPE64_ACDS02300, BRPE64_ACDS17610.
2) alpha-Isopropylmalate => (2R,3S)-3-Isopropylmalate. alpha-Isopropylmalate <=> 2-Isopropylmaleate + H2O (R03968, EC 4.2.1.33). Catalysed by 3-isopropylmalate/(R)-2-methylmalate dehydratase large subunit: BRPE64_BCDS12890, BRPE64_CCDS02890, BRPE64_DCDS07540; 3-isopropylmalate/(R)-2-methylmalate dehydratase small subunit: BRPE64_BCDS12880, BRPE64_CCDS02900, BRPE64_DCDS07530. Then: (2R,3S)-3-Isopropylmalate <=> 2-Isopropylmaleate + H2O (R04001, EC 4.2.1.33). Catalysed by 3-isopropylmalate/(R)-2-methylmalate dehydratase large subunit: BRPE64_BCDS12890, BRPE64_CCDS02890, BRPE64_DCDS07540; 3-isopropylmalate/(R)-2-methylmalate dehydratase small subunit: BRPE64_BCDS12880, BRPE64_CCDS02900, BRPE64_DCDS07530.
3) (2R,3S)-3-Isopropylmalate => 4-Methyl-2-oxopentanoate. (2R,3S)-3-Isopropylmalate + NAD+ <=> (2S)-2-Isopropyl-3-oxosuccinate + NADH + H+ (R04426, EC 1.1.1.85). Catalysed by 3-isopropylmalate dehydrogenase: BRPE64_BCDS12870, BRPE64_CCDS02910. Then: 4-Methyl-2-oxopentanoate + CO2 <=> (2S)-2-Isopropyl-3-oxosuccinate (R01652). Non-enzymatic.

Isoleucine biosynthesis, pyruvate => 2-oxobutanoate (module M00535, partly present):
1) Pyruvate => (R)-2-Methylmalate. Reaction R07399. No gene is listed for this step.
2) (R)-2-Methylmalate => 2-Methylmaleate. (R)-2-Methylmalate <=> 2-Methylmaleate + H2O (R03896, EC 4.2.1.35). Catalysed by 3-isopropylmalate/(R)-2-methylmalate dehydratase large subunit: BRPE64_BCDS12890, BRPE64_CCDS02890, BRPE64_DCDS07540; 3-isopropylmalate/(R)-2-methylmalate dehydratase small subunit: BRPE64_BCDS12880, BRPE64_CCDS02900, BRPE64_DCDS07530.
3) 2-Methylmaleate => D-erythro-3-Methylmalate. 2-Methylmaleate + H2O <=> D-erythro-3-Methylmalate (R03898, EC 4.2.1.35). Catalysed by 3-isopropylmalate/(R)-2-methylmalate dehydratase large subunit: BRPE64_BCDS12890, BRPE64_CCDS02890, BRPE64_DCDS07540; 3-isopropylmalate/(R)-2-methylmalate dehydratase small subunit: BRPE64_BCDS12880, BRPE64_CCDS02900, BRPE64_DCDS07530.
4) D-erythro-3-Methylmalate => 2-Oxobutanoate. 2-Oxobutanoate + CO2 + NADH + H+ <=> D-erythro-3-Methylmalate + NAD+ (R00994, EC 1.1.1.85). Catalysed by 3-isopropylmalate dehydrogenase: BRPE64_BCDS12870, BRPE64_CCDS02910.

Further reactions:
  L-Aspartate => 4-Phospho-L-aspartate. ATP + L-Aspartate <=> ADP + 4-Phospho-L-aspartate (R00480, EC 2.7.2.4). Catalysed by aspartate kinase: BRPE64_ACDS17810.
  4-Phospho-L-aspartate => L-Aspartate 4-semialdehyde. L-Aspartate 4-semialdehyde + Orthophosphate + NADP+ <=> 4-Phospho-L-aspartate + NADPH + H+ (R02291, EC 1.2.1.11). Catalysed by aspartate-semialdehyde dehydrogenase: asd (BRPE64_BCDS12850).
  2-Oxoglutarate <=> L-Glutamate. L-Alanine + 2-Oxoglutarate <=> Pyruvate + L-Glutamate (R00258, EC 2.6.1.2). Catalysed by alanine-synthesizing transaminase: BRPE64_ACDS13270.
  2-Oxoglutarate => Succinyl-CoA. 2-Oxoglutarate + CoA + NAD+ <=> Succinyl-CoA + CO2 + NADH + H+ (R08549, EC 1.2.1.105). Catalysed by 2-oxoglutarate dehydrogenase E1 component: sucA (BRPE64_ACDS16660); dihydrolipoyl dehydrogenase: BRPE64_ACDS10230, BRPE64_ACDS16640, BRPE64_BCDS01880, BRPE64_BCDS06060, BRPE64_DCDS12120, BRPE64_ECDS00190; 2-oxoglutarate dehydrogenase E2 component (dihydrolipoamide succinyltransferase): sucB (BRPE64_ACDS16650).
  2-Oxoadipate => Glutaryl-CoA. 2-Oxoadipate + CoA + NAD+ <=> Glutaryl-CoA + CO2 + NADH + H+ (R01933, EC 1.2.1.-). Catalysed by dihydrolipoyl dehydrogenase: BRPE64_ACDS10230, BRPE64_ACDS16640, BRPE64_BCDS01880, BRPE64_BCDS06060, BRPE64_DCDS12120, BRPE64_ECDS00190; 2-oxoglutarate dehydrogenase E2 component (dihydrolipoamide succinyltransferase): sucB.
  2-Oxoadipate <=> L-2-Aminoadipate. L-2-Aminoadipate + 2-Oxoglutarate <=> 2-Oxoadipate + L-Glutamate (R01939, EC 2.6.1.39). Catalysed by 2-aminoadipate transaminase: BRPE64_ACDS08750.
  Pyruvate => Acetyl-CoA. Pyruvate + CoA + NAD+ <=> Acetyl-CoA + CO2 + NADH + H+ (R00209, EC 1.2.1.104). Catalysed by pyruvate dehydrogenase E1 component: aceE (BRPE64_ACDS10210), aceE (BRPE64_BCDS09720); dihydrolipoyl dehydrogenase: BRPE64_ACDS10230, BRPE64_ACDS16640, BRPE64_BCDS01880, BRPE64_BCDS06060, BRPE64_DCDS12120, BRPE64_ECDS00190; pyruvate dehydrogenase E2 component (dihydrolipoyllysine-residue acetyltransferase): aceF (BRPE64_ACDS10220), BRPE64_DCDS00160, BRPE64_ECDS00180.
  3-Methyl-2-oxobutanoic acid => 2-Methylpropanoyl-CoA. 3-Methyl-2-oxobutanoic acid + CoA + NAD+ <=> 2-Methylpropanoyl-CoA + CO2 + NADH + H+ (R01210, EC 1.2.1.25). Catalysed by dihydrolipoyl dehydrogenase: BRPE64_ACDS10230, BRPE64_ACDS16640, BRPE64_BCDS01880, BRPE64_BCDS06060, BRPE64_DCDS12120, BRPE64_ECDS00190; 2-oxoisovalerate dehydrogenase E1 component: BRPE64_ECDS00160.
  2-Oxobutanoate <=> (S)-2-Aminobutanoate. (S)-2-Aminobutanoate + 2-Oxoglutarate <=> 2-Oxobutanoate + L-Glutamate (R10991, EC 2.6.1.42). Catalysed by branched-chain amino acid aminotransferase: ilvE.
  (S)-3-Methyl-2-oxopentanoic acid => (S)-2-Methylbutanoyl-CoA. (S)-3-Methyl-2-oxopentanoic acid + CoA + NAD+ <=> (S)-2-Methylbutanoyl-CoA + CO2 + NADH + H+ (R03171, EC 1.2.1.25). Catalysed by dihydrolipoyl dehydrogenase: BRPE64_ACDS10230, BRPE64_ACDS16640, BRPE64_BCDS01880, BRPE64_BCDS06060, BRPE64_DCDS12120, BRPE64_ECDS00190; 2-oxoisovalerate dehydrogenase E1 component: BRPE64_ECDS00160.
  alpha-Isopropylmalate => (2R,3S)-3-Isopropylmalate. (2R,3S)-3-Isopropylmalate <=> alpha-Isopropylmalate (R10170, EC 4.2.1.33). Catalysed by 3-isopropylmalate/(R)-2-methylmalate dehydratase large subunit: BRPE64_BCDS12890, BRPE64_CCDS02890, BRPE64_DCDS07540; 3-isopropylmalate/(R)-2-methylmalate dehydratase small subunit: BRPE64_BCDS12880, BRPE64_CCDS02900, BRPE64_DCDS07530.
  (2R,3S)-3-Isopropylmalate => 4-Methyl-2-oxopentanoate. (2R,3S)-3-Isopropylmalate + NAD+ <=> 4-Methyl-2-oxopentanoate + CO2 + NADH + H+ (R10052, EC 1.1.1.85). Catalysed by 3-isopropylmalate dehydrogenase: BRPE64_BCDS12870, BRPE64_CCDS02910.
  4-Methyl-2-oxopentanoate <=> L-Leucine. L-Leucine + 2-Oxoglutarate <=> 4-Methyl-2-oxopentanoate + L-Glutamate (R01090, EC 2.6.1.42). Catalysed by branched-chain amino acid aminotransferase: ilvE.
  4-Methyl-2-oxopentanoate => 3-Methylbutanoyl-CoA. 4-Methyl-2-oxopentanoate + CoA + NAD+ <=> 3-Methylbutanoyl-CoA + CO2 + NADH + H+ (R01651, EC 1.2.1.25). Catalysed by dihydrolipoyl dehydrogenase: BRPE64_ACDS10230, BRPE64_ACDS16640, BRPE64_BCDS01880, BRPE64_BCDS06060, BRPE64_DCDS12120, BRPE64_ECDS00190; 2-oxoisovalerate dehydrogenase E1 component: BRPE64_ECDS00160.
  L-Alanine <=> Pyruvate. L-Alanine + Glyoxylate <=> Pyruvate + Glycine (R00369, EC 2.6.1.44, 2.6.1.-). Catalysed by alanine-glyoxylate transaminase / serine-glyoxylate transaminase / serine-pyruvate transaminase: BRPE64_DCDS04010; 2-aminoadipate transaminase: BRPE64_ACDS08750.
  2-(2'-Methylthio)ethylmalic acid <=> 3-(2'-Methylthio)ethylmalic acid (R08620, EC 4.2.1.170). Catalysed by 3-isopropylmalate/(R)-2-methylmalate dehydratase large subunit: BRPE64_BCDS12890, BRPE64_CCDS02890, BRPE64_DCDS07540.
  Links 2-Oxo-5-methylthiopentanoic acid and Homomethionine. 2-Oxo-5-methylthiopentanoic acid + L-Amino acid <=> Homomethionine + 2-Oxo acid (R08622, EC 2.6.1.-). Catalysed by branched-chain amino acid aminotransferase: ilvE.
  2-(3'-Methylthio)propylmalic acid <=> 3-(3'-Methylthio)propylmalic acid (R08624, EC 4.2.1.170). Catalysed by 3-isopropylmalate/(R)-2-methylmalate dehydratase large subunit: BRPE64_BCDS12890, BRPE64_CCDS02890, BRPE64_DCDS07540.
  Links 2-Oxo-6-methylthiohexanoic acid and Dihomomethionine. 2-Oxo-6-methylthiohexanoic acid + L-Amino acid <=> Dihomomethionine + 2-Oxo acid (R08626, EC 2.6.1.-). Catalysed by branched-chain amino acid aminotransferase: ilvE.
  2-(4'-Methylthio)butylmalic acid <=> 3-(4'-Methylthio)butylmalic acid (R08628, EC 4.2.1.170). Catalysed by 3-isopropylmalate/(R)-2-methylmalate dehydratase large subunit: BRPE64_BCDS12890, BRPE64_CCDS02890, BRPE64_DCDS07540.
  2-(5'-Methylthio)pentylmalic acid <=> 3-(5'-Methylthio)pentylmalic acid (R08634, EC 4.2.1.170). Catalysed by 3-isopropylmalate/(R)-2-methylmalate dehydratase large subunit: BRPE64_BCDS12890, BRPE64_CCDS02890, BRPE64_DCDS07540.
  2-(6'-Methylthio)hexylmalic acid <=> 3-(6'-Methylthio)hexylmalic acid (R08641, EC 4.2.1.170). Catalysed by 3-isopropylmalate/(R)-2-methylmalate dehydratase large subunit: BRPE64_BCDS12890, BRPE64_CCDS02890, BRPE64_DCDS07540.
  2-(7'-Methylthio)heptylmalic acid <=> 3-(7'-Methylthio)heptylmalic acid (R08645, EC 4.2.1.170). Catalysed by 3-isopropylmalate/(R)-2-methylmalate dehydratase large subunit: BRPE64_BCDS12890, BRPE64_CCDS02890, BRPE64_DCDS07540.

Modules complete in this genome:
  Valine/isoleucine biosynthesis, pyruvate => valine / 2-oxobutanoate => isoleucine (M00019)
  Ornithine biosynthesis, glutamate => ornithine (M00028)
  Citrate cycle, first carbon oxidation, oxaloacetate => 2-oxoglutarate (M00010)
  Citrate cycle, second carbon oxidation, 2-oxoglutarate => oxaloacetate (M00011)
  Leucine biosynthesis, 2-oxoisovalerate => 2-oxoisocaproate (M00432)
  Pyruvate oxidation, pyruvate => acetyl-CoA (M00307)
